One subsystem of bin_005 (David-Lee86/min-com-choc), a genome-scale metabolic model of an organism or community that the file does not name: 5 reactions and 8 genes.

reaction | equation | compartment | EC | gene rule | PMID
dTTP:alpha-D-glucose-1-phosphate thymidylyltransferase | dTTP + α-D-glucopyranose 1-phosphate + H+ -> dTDP-α-D-glucose + diphosphate | cytosol | - | (bin_005_contig7_35832_36722_+) or (bin_005_contig24_18502_19374_+) | -
dTDPglucose 4,6-hydro-lyase | dTDP-α-D-glucose -> H2O + dTDP-4-dehydro-6-deoxy-α-D-glucopyranose | cytosol | - | bin_005_contig24_19988_21025_+ | -
dTDP-4-dehydro-6-deoxy-D-glucose 3,5-epimerase | dTDP-4-dehydro-6-deoxy-α-D-glucopyranose -> dTDP-4-dehydro-β-L-rhamnose | cytosol | - | bin_005_contig24_19380_19973_+ | -
dTDP-6-deoxy-L-mannose:NADP+ 4-oxidoreductase | dTDP-4-dehydro-β-L-rhamnose + NADPH + H+ -> dTDP-β-L-rhamnose + NADP+ | cytosol | - | bin_005_contig24_21064_21897_+ | -
alpha-D-Glucose 1-phosphate 1,6-phosphomutase | α-D-glucopyranose 1-phosphate <-> D-glucopyranose 6-phosphate | cytosol | - | (bin_005_contig30_22109_22933_-) or (bin_005_contig32_1977_3710_-) or (bin_005_contig30_22975_23808_-) | -

Genes: bin_005_contig24_21064_21897_+, bin_005_contig24_19380_19973_+, bin_005_contig7_35832_36722_+, bin_005_contig24_18502_19374_+, bin_005_contig24_19988_21025_+, bin_005_contig30_22109_22933_-, bin_005_contig32_1977_3710_-, bin_005_contig30_22975_23808_-

Subsystem: dTDP-L-rhamnose biosynthesis